Fatty acid synthesis in Mus musculus (part 2 of 2)
Subsystem of mCADRE_iMiceBrain (BaloniLab/iMiceBrain), a genome-scale metabolic model of Mus musculus. It holds 209 reactions and 58 genes.

113. Long-Chain-Fatty-Acid Coenzyme A Ligase (HMR_0389)
   ATP + CoA + 10Z,13Z,16Z,19Z-Docosatetraenoic Acid -> AMP + Diphosphate + 10Z,13Z,16Z,19Z-Docosatetraenoyl Coenzyme A  (cytoplasm)
   Genes: Acsl4 or Acsbg1 or Acsl3 or Acsbg2 or Slc27a2 or Acsl1 or Acsl6 or Acsl5

114. Long-Chain-Fatty-Acid Coenzyme A Ligase (HMR_0393)
   ATP + CoA + 12Z,15Z,18Z,21Z-Tetracosatetraenoic Acid -> AMP + Diphosphate + 12Z,15Z,18Z,21Z-Tetracosatetraenoyl Coenzyme A  (cytoplasm)
   Genes: Acsl4 or Acsbg1 or Acsl3 or Acsbg2 or Slc27a2 or Acsl1 or Acsl6 or Acsl5

115. Long-Chain-Fatty-Acid Coenzyme A Ligase (HMR_0429)
   ATP + CoA + 11Z,14Z-Eicosadienoic Acid -> AMP + Diphosphate + (11Z,14Z)-Icosadienoyl Coenzyme A  (cytoplasm)
   Genes: Acsl4 or Acsbg1 or Acsl3 or Acsbg2 or Slc27a2 or Acsl1 or Acsl6 or Acsl5

116. Very-Long-Chain 3-Oxoacyl Coenzyme A Synthase (HMR_2433)
   H+ + Malonyl Coenzyme A + (11Z,14Z)-Icosadienoyl Coenzyme A -> CO2 + CoA + 3-Oxodocasa-Cis,Cis-13,16-Dienoyl Coenzyme A  (cytoplasm)
   Genes: Elovl5 or Elovl1 or Elovl4 or Elovl3 or Elovl7 or Elovl6 or Elovl2

117. Very-Long-Chain 3-Oxoacyl Coenzyme A Reductase (HMR_2434)
   H+ + NADPH + 3-Oxodocasa-Cis,Cis-13,16-Dienoyl Coenzyme A -> NADP+ + (3S)-Hydroxy-Docasa-Cis,Cis-13,16-Dienoyl Coenzyme A  (cytoplasm)
   Genes: Hsd17b12

118. Very-Long-Chain (3R)-3-Hydroxyacyl Coenzyme A Dehydratase (HMR_2435)
   (3S)-Hydroxy-Docasa-Cis,Cis-13,16-Dienoyl Coenzyme A -> H2O + Trans,Cis,Cis-2,13,16-Docasatrienoyl Coenzyme A  (cytoplasm)
   Genes: Hacd3 or Higd2a or Hacd1 or Hacd4 or Hacd2

119. Very-Long-Chain Enoyl Coenzyme A Reductase (HMR_2436)
   H+ + NADPH + Trans,Cis,Cis-2,13,16-Docasatrienoyl Coenzyme A -> NADP+ + 13Z,16Z-Docosadienoyl Coenzyme A  (cytoplasm)
   Genes: Tecr or Tecrl

120. Long-Chain-Fatty-Acid Coenzyme A Ligase (HMR_0433)
   ATP + CoA + 13Z,16Z-Docosadienoic Acid -> AMP + Diphosphate + 13Z,16Z-Docosadienoyl Coenzyme A  (cytoplasm)
   Genes: Acsl4 or Acsbg1 or Acsl3 or Acsbg2 or Slc27a2 or Acsl1 or Acsl6 or Acsl5

121. Long-Chain-Fatty-Acid Coenzyme A Ligase (HMR_0437)
   ATP + CoA + 10Z,13Z,16Z-Docosatriynoic Acid -> AMP + Diphosphate + 10Z,13Z,16Z-Docosatrienoyl Coenzyme A  (cytoplasm)
   Genes: Acsl4 or Acsbg1 or Acsl3 or Acsbg2 or Slc27a2 or Acsl1 or Acsl6 or Acsl5

122. Very-Long-Chain 3-Oxoacyl Coenzyme A Synthase (HMR_2190)
   H+ + Palmitoyl Coenzyme A (N-C16:0 Coenzyme A) + Malonyl Coenzyme A -> CO2 + CoA + 3-Oxooctadecanoyl Coenzyme A  (cytoplasm)
   Genes: Elovl5 or Elovl1 or Elovl4 or Elovl3 or Elovl7 or Elovl6 or Elovl2

123. RE0581 (RE0581C), EC 1.1.1.211, 1.1.1.330
   H+ + NADPH + 3-Oxooctadecanoyl Coenzyme A <-> NADP+ + 3-Hydroxyoctadecanoyl Coenzyme A  (cytoplasm)

124. Very-Long-Chain (3R)-3-Hydroxyacyl Coenzyme A Dehydratase (HMR_2193)
   3-Hydroxyoctadecanoyl Coenzyme A -> H2O + (2E)-Octadecenoyl Coenzyme A  (cytoplasm)
   Genes: Hacd3 or Higd2a or Hacd1 or Hacd4 or Hacd2

125. Fatty acyl-CoA desaturase (n-C18:1CoA -> n-C18:2CoA) (DESAT18_8)
   Oxygen + H+ + NADH + (2E)-Octadecenoyl Coenzyme A -> 2 H2O + NAD+ + (6Z,9Z)-Octadecadienoyl Coenzyme A  (cytoplasm)
   Genes: Fads2

126. Very-Long-Chain 3-Oxoacyl Coenzyme A Synthase (HMR_2259)
   H+ + Heptadecanoyl Coenzyme A + Malonyl Coenzyme A -> CO2 + CoA + 3-Oxononadecanoyl Coenzyme A  (cytoplasm)
   Genes: Elovl5 or Elovl1 or Elovl4 or Elovl3 or Elovl7 or Elovl6 or Elovl2

127. Very-Long-Chain 3-Oxoacyl Coenzyme A Reductase (HMR_2260)
   H+ + NADPH + 3-Oxononadecanoyl Coenzyme A -> NADP+ + 3-Hydroxynonadecanoyl Coenzyme A  (cytoplasm)
   Genes: Hsd17b12

128. Very-Long-Chain (3R)-3-Hydroxyacyl Coenzyme A Dehydratase (HMR_2261)
   3-Hydroxynonadecanoyl Coenzyme A -> H2O + (2E)-Nonadecenoyl Coenzyme A  (cytoplasm)
   Genes: Hacd3 or Higd2a or Hacd1 or Hacd4 or Hacd2

129. Very-Long-Chain Enoyl Coenzyme A Reductase (HMR_2262)
   H+ + NADPH + (2E)-Nonadecenoyl Coenzyme A -> NADP+ + Nonadecanoyl Coenzyme A  (cytoplasm)
   Genes: Tecr or Tecrl

130. Stearoyl Coenzyme A 9-Desaturase (HMR_2284)
   Oxygen + H+ + NADPH + Myristoyl Coenzyme A -> 2 H2O + NADP+ + 5Z-Tetradecenoyl Coenzyme A  (cytoplasm)
   Genes: Scd1 or Gm8091

131. Stearoyl Coenzyme A 9-Desaturase (HMR_2288)
   Oxygen + H+ + NADPH + Heptadecanoyl Coenzyme A -> 2 H2O + NADP+ + 10Z-Heptadecenoyl Coenzyme A  (cytoplasm)
   Genes: Scd1 or Gm8091

132. Stearoyl Coenzyme A 9-Desaturase (HMR_2289)
   Oxygen + H+ + NADPH + Heptadecanoyl Coenzyme A -> 2 H2O + NADP+ + 9Z-Heptadecenoyl Coenzyme A  (cytoplasm)
   Genes: Scd1 or Gm8091

133. Stearoyl Coenzyme A 9-Desaturase (HMR_2293)
   Oxygen + H+ + NADPH + Stearoyl Coenzyme A (N-C18:0 Coenzyme A) -> 2 H2O + NADP+ + 11Z-Octadecenoyl Coenzyme A  (cytoplasm)
   Genes: Scd1 or Gm8091

134. Stearoyl Coenzyme A 9-Desaturase (HMR_2296)
   Oxygen + H+ + NADPH + Stearoyl Coenzyme A (N-C18:0 Coenzyme A) -> 2 H2O + NADP+ + 7Z-Octadecenoyl Coenzyme A  (cytoplasm)
   Genes: Scd1 or Gm8091

135. Very-Long-Chain 3-Oxoacyl Coenzyme A Synthase (HMR_2347)
   H+ + Malonyl Coenzyme A + 7Z-Octadecenoyl Coenzyme A -> CO2 + CoA + 3-Oxo-9-Cis-Eicosenoyl Coenzyme A  (cytoplasm)
   Genes: Elovl5 or Elovl1 or Elovl4 or Elovl3 or Elovl7 or Elovl6 or Elovl2

136. Very-Long-Chain 3-Oxoacyl Coenzyme A Reductase (HMR_2348)
   H+ + NADPH + 3-Oxo-9-Cis-Eicosenoyl Coenzyme A -> NADP+ + 3(S)-Hydroxy-9-Cis-Eicosenoyl Coenzyme A  (cytoplasm)
   Genes: Hsd17b12

137. Very-Long-Chain (3R)-3-Hydroxyacyl Coenzyme A Dehydratase (HMR_2349)
   3(S)-Hydroxy-9-Cis-Eicosenoyl Coenzyme A -> H2O + Trans,Cis-2,9-Eicosadienoyl Coenzyme A  (cytoplasm)
   Genes: Hacd3 or Higd2a or Hacd1 or Hacd4 or Hacd2

138. Very-Long-Chain Enoyl Coenzyme A Reductase (HMR_2350)
   H+ + NADPH + Trans,Cis-2,9-Eicosadienoyl Coenzyme A -> NADP+ + 9Z-Eicosenoyl Coenzyme A  (cytoplasm)
   Genes: Tecr or Tecrl

139. Linoleoyl Coenzyme A, Ferrocytochrome B5:Oxygen Oxidoreductase (6, 7 Cis-Dehydrogenating) (HMR_2368)
   Oxygen + H+ + NADPH + Linoleic Coenzyme A -> 2 H2O + NADP+ + Gamma-Linolenoyl Coenzyme A  (cytoplasm)
   Genes: Fads2 or Fads1 or Fads3

140. HMR 2374 (HMR_2374)
   H+ + NADPH + 3-Oxo-Dihomo-Gama-Linolenoyl Coenzyme A -> NADP+ + 3(S)-Hydroxy-Dihomo-Gama-Linolenoyl Coenzyme A  (cytoplasm)

141. HMR 2376 (HMR_2376)
   3(S)-Hydroxy-Dihomo-Gama-Linolenoyl Coenzyme A -> H2O + Trans-2-Cis,Cis,Cis-8,11,14-Eicosatetraenoyl Coenzyme A  (cytoplasm)

142. HMR 2391 (HMR_2391)
   H+ + NADPH + 2E,7Z,10Z,13Z,16Z-Docosapentaenoyl Coenzyme A -> NADP+ + Adrenoyl Coenzyme A  (cytoplasm)

143. HMR 2403 (HMR_2403)
   Oxygen + H+ + NADPH + (9Z,12Z,15Z,18Z)-Tetracosatetraenoyl Coenzyme A -> 2 H2O + NADP+ + Tetracosa-6,9,12,15,18-All-Cis-Pentaenoyl Coenzyme A  (cytoplasm)

144. HMR 2472 (HMR_2472)
   Oxygen + H+ + NADPH + Alpha-Linolenoyl Coenzyme A -> 2 H2O + NADP+ + Stearidonoyl Coenzyme A  (cytoplasm)
   Genes: Fads2 or Fads1 or Fads3

145. Very-Long-Chain 3-Oxoacyl Coenzyme A Synthase (HMR_2530)
   H+ + Alpha-Linolenoyl Coenzyme A + Malonyl Coenzyme A -> CO2 + CoA + 3-Oxoeicosa-Cis,Cis,Cis-11,14,17-Trienoyl Coenzyme A  (cytoplasm)
   Genes: Elovl5 or Elovl1 or Elovl4 or Elovl3 or Elovl7 or Elovl6 or Elovl2

146. Very-Long-Chain 3-Oxoacyl Coenzyme A Reductase (HMR_2533)
   H+ + NADPH + 3-Oxoeicosa-Cis,Cis,Cis-11,14,17-Trienoyl Coenzyme A -> NADP+ + (3S)-Hydroxy-Eicosa-Cis,Cis,Cis-11,14,17-Trienoyl Coenzyme A  (cytoplasm)
   Genes: Hsd17b12

147. Very-Long-Chain (3R)-3-Hydroxyacyl Coenzyme A Dehydratase (HMR_2535)
   (3S)-Hydroxy-Eicosa-Cis,Cis,Cis-11,14,17-Trienoyl Coenzyme A -> H2O + Trans,Cis,Cis,Cis-2,11,14,17-Eicosatetraenoyl Coenzyme A  (cytoplasm)
   Genes: Hacd3 or Higd2a or Hacd1 or Hacd4 or Hacd2

148. Very-Long-Chain Enoyl Coenzyme A Reductase (HMR_2537)
   H+ + NADPH + Trans,Cis,Cis,Cis-2,11,14,17-Eicosatetraenoyl Coenzyme A -> NADP+ + 11Z,14Z,17Z-Eicosatrienoyl Coenzyme A  (cytoplasm)
   Genes: Tecr or Tecrl

149. HMR 2560 (HMR_2560)
   H2O + 15R-Hydroxy-5Z,8Z,11Z,13E,17Z-Eicosapentaenoic Acid <-> 2 H+ + 15(S)-Hydroperoxy-Epe  (cytoplasm)

150. HMR 2558 (HMR_2558)
   2 H+ + 15(S)-Hydroperoxy-Epe -> 15S-Hydroperoxyeicosatetraenoate  (cytoplasm)

151. HMR 2571 (HMR_2571)
   H2O + 15R-Hydroxy-5Z,8Z,11Z,13E,17Z-Eicosapentaenoic Acid <-> 2 H+ + 15(S)-Hydroperoxy-Epe  (endoplasmic_reticulum)

152. Prostaglandin-Endoperoxide Synthase (HMR_2581)
   2 Oxygen + H+ + NADPH + Timnodonic Acid C20:5, N-3 -> H2O + NADP+ + Prostaglandin H3  (cytoplasm)
   Genes: Ptgs2 or Ptgs1 or Tbcb

153. Long-Chain-Fatty-Acid Coenzyme A Ligase (HMR_2942)
   ATP + CoA + Dodecanoic Acid -> AMP + Diphosphate + Lauroyl Coenzyme A  (endoplasmic_reticulum)
   Genes: Acsl4 or Acsbg1 or Acsl3 or Acsbg2 or Slc27a2 or Acsl1 or Acsl6 or Acsl5

154. Long-Chain-Fatty-Acid Coenzyme A Ligase (HMR_2943)
   ATP + CoA + Tridecanoic Acid -> AMP + Diphosphate + Tridecanoyl Coenzyme A  (endoplasmic_reticulum)
   Genes: Acsl4 or Acsbg1 or Acsl3 or Acsbg2 or Slc27a2 or Acsl1 or Acsl6 or Acsl5

155. Long-Chain-Fatty-Acid Coenzyme A Ligase (HMR_2944)
   ATP + CoA + Tetradecanoic Acid -> AMP + Diphosphate + Myristoyl Coenzyme A  (endoplasmic_reticulum)
   Genes: Acsl4 or Acsbg1 or Acsl3 or Acsbg2 or Slc27a2 or Acsl1 or Acsl6 or Acsl5

156. Long-Chain-Fatty-Acid Coenzyme A Ligase (HMR_2945)
   ATP + CoA + 5Z-Tetradecenoic Acid -> AMP + Diphosphate + 5Z-Tetradecenoyl Coenzyme A  (endoplasmic_reticulum)
   Genes: Acsl4 or Acsbg1 or Acsl3 or Acsbg2 or Slc27a2 or Acsl1 or Acsl6 or Acsl5

157. Long-Chain-Fatty-Acid Coenzyme A Ligase (HMR_2946)
   ATP + CoA + 9E-Tetradecenoic Acid (N-C14:1) -> AMP + Diphosphate + 9E-Tetradecenoyl Coenzyme A  (endoplasmic_reticulum)
   Genes: Acsl4 or Acsbg1 or Acsl3 or Acsbg2 or Slc27a2 or Acsl1 or Acsl6 or Acsl5

158. Long-Chain-Fatty-Acid Coenzyme A Ligase (HMR_2947)
   ATP + CoA + 7Z-Tetradecenoic Acid -> AMP + Diphosphate + Cis-Myrist-7-Enoyl Coenzyme A  (endoplasmic_reticulum)
   Genes: Acsl4 or Acsbg1 or Acsl3 or Acsbg2 or Slc27a2 or Acsl1 or Acsl6 or Acsl5

159. Long-Chain-Fatty-Acid Coenzyme A Ligase (HMR_2948)
   ATP + CoA + Pentadecanoic Acid -> AMP + Diphosphate + Pentadecanoyl Coenzyme A  (endoplasmic_reticulum)
   Genes: Acsl4 or Acsbg1 or Acsl3 or Acsbg2 or Slc27a2 or Acsl1 or Acsl6 or Acsl5

160. Long-Chain-Fatty-Acid Coenzyme A Ligase (HMR_2951)
   ATP + CoA + 7Z-Hexadecenoic Acid -> AMP + Diphosphate + 7Z-Hexadecenoyl Coenzyme A  (endoplasmic_reticulum)
   Genes: Acsl4 or Acsbg1 or Acsl3 or Acsbg2 or Slc27a2 or Acsl1 or Acsl6 or Acsl5

161. Long-Chain-Fatty-Acid Coenzyme A Ligase (HMR_2954)
   ATP + CoA + Margaric Acid -> AMP + Diphosphate + Heptadecanoyl Coenzyme A  (endoplasmic_reticulum)
   Genes: Acsl4 or Acsbg1 or Acsl3 or Acsbg2 or Slc27a2 or Acsl1 or Acsl6 or Acsl5

162. Long-Chain-Fatty-Acid Coenzyme A Ligase (HMR_2955)
   ATP + CoA + 10Z-Heptadecenoic Acid -> AMP + Diphosphate + 10Z-Heptadecenoyl Coenzyme A  (endoplasmic_reticulum)
   Genes: Acsl4 or Acsbg1 or Acsl3 or Acsbg2 or Slc27a2 or Acsl1 or Acsl6 or Acsl5

163. Long-Chain-Fatty-Acid Coenzyme A Ligase (HMR_2956)
   ATP + CoA + 9Z-Heptadecenoic Acid -> AMP + Diphosphate + 9Z-Heptadecenoyl Coenzyme A  (endoplasmic_reticulum)
   Genes: Acsl4 or Acsbg1 or Acsl3 or Acsbg2 or Slc27a2 or Acsl1 or Acsl6 or Acsl5

164. Long-Chain-Fatty-Acid Coenzyme A Ligase (HMR_2961)
   ATP + CoA + (9E)-Octadecenoic Acid -> AMP + Diphosphate + 9E-Octadecenoic Acid  (endoplasmic_reticulum)
   Genes: Acsl4 or Acsbg1 or Acsl3 or Acsbg2 or Slc27a2 or Acsl1 or Acsl6 or Acsl5

165. Long-Chain-Fatty-Acid Coenzyme A Ligase (HMR_2962)
   ATP + CoA + 13Z-Octadecenoic Acid -> AMP + Diphosphate + 13Z-Octadecenoyl Coenzyme A  (endoplasmic_reticulum)
   Genes: Acsl4 or Acsbg1 or Acsl3 or Acsbg2 or Slc27a2 or Acsl1 or Acsl6 or Acsl5

166. Long-Chain-Fatty-Acid Coenzyme A Ligase (HMR_2963)
   ATP + CoA + Vaccenic Acid -> AMP + Diphosphate + 11Z-Octadecenoyl Coenzyme A  (endoplasmic_reticulum)
   Genes: Acsl4 or Acsbg1 or Acsl3 or Acsbg2 or Slc27a2 or Acsl1 or Acsl6 or Acsl5

167. Long-Chain-Fatty-Acid Coenzyme A Ligase (HMR_2964)
   ATP + CoA + Linoelaidic Acid (All Trans C18:2) -> AMP + Diphosphate + (6Z,9Z)-Octadecadienoyl Coenzyme A  (endoplasmic_reticulum)
   Genes: Acsl4 or Acsbg1 or Acsl3 or Acsbg2 or Slc27a2 or Acsl1 or Acsl6 or Acsl5

168. Long-Chain-Fatty-Acid Coenzyme A Ligase (HMR_2965)
   ATP + CoA + Nonadecanoic Acid -> AMP + Diphosphate + Nonadecanoyl Coenzyme A  (endoplasmic_reticulum)
   Genes: Acsl4 or Acsbg1 or Acsl3 or Acsbg2 or Slc27a2 or Acsl1 or Acsl6 or Acsl5

169. Long-Chain-Fatty-Acid Coenzyme A Ligase (HMR_2966)
   ATP + CoA + Arachidic Acid -> AMP + Diphosphate + Arachidoyl Coenzyme A  (endoplasmic_reticulum)
   Genes: Acsl4 or Acsbg1 or Acsl3 or Acsbg2 or Slc27a2 or Acsl1 or Acsl6 or Acsl5

170. Long-Chain-Fatty-Acid Coenzyme A Ligase (HMR_2967)
   ATP + CoA + 11-Cis-Eicosenoate -> AMP + Diphosphate + 11Z-Eicosenoyl Coenzyme A  (endoplasmic_reticulum)
   Genes: Acsl4 or Acsbg1 or Acsl3 or Acsbg2 or Slc27a2 or Acsl1 or Acsl6 or Acsl5

171. Long-Chain-Fatty-Acid Coenzyme A Ligase (HMR_2968)
   ATP + CoA + 13Z-Eicosenoic Acid -> AMP + Diphosphate + 13Z-Eicosenoyl Coenzyme A  (endoplasmic_reticulum)
   Genes: Acsl4 or Acsbg1 or Acsl3 or Acsbg2 or Slc27a2 or Acsl1 or Acsl6 or Acsl5

172. Long-Chain-Fatty-Acid Coenzyme A Ligase (HMR_2969)
   ATP + CoA + 9Z-Eicosenoic Acid -> AMP + Diphosphate + 9Z-Eicosenoyl Coenzyme A  (endoplasmic_reticulum)
   Genes: Acsl4 or Acsbg1 or Acsl3 or Acsbg2 or Slc27a2 or Acsl1 or Acsl6 or Acsl5

173. Long-Chain-Fatty-Acid Coenzyme A Ligase (HMR_2970)
   ATP + CoA + 8Z,11Z-Eicosadienoic Acid -> AMP + Diphosphate + 8Z,11Z-Eicosadienoyl Coenzyme A  (endoplasmic_reticulum)
   Genes: Acsl4 or Acsbg1 or Acsl3 or Acsbg2 or Slc27a2 or Acsl1 or Acsl6 or Acsl5

174. Long-Chain-Fatty-Acid Coenzyme A Ligase (HMR_2971)
   ATP + CoA + 5Z,8Z,11Z-Eicosatrienoic Acid -> AMP + H+ + Diphosphate + 5Z,8Z,11Z-Eicosatrienoyl Coenzyme A  (endoplasmic_reticulum)
   Genes: Acsl4 or Acsbg1 or Acsl3 or Acsbg2 or Slc27a2 or Acsl1 or Acsl6 or Acsl5

175. Long-Chain-Fatty-Acid Coenzyme A Ligase (HMR_2972)
   ATP + CoA + Heneicosanoic Acid -> AMP + Diphosphate + Heneicosanoyl Coenzyme A  (endoplasmic_reticulum)
   Genes: Acsl4 or Acsbg1 or Acsl3 or Acsbg2 or Slc27a2 or Acsl1 or Acsl6 or Acsl5

176. Long-Chain-Fatty-Acid Coenzyme A Ligase (HMR_2973)
   ATP + CoA + Docosanoic Acid -> AMP + Diphosphate + Docosanoyl Coenzyme A  (endoplasmic_reticulum)
   Genes: Acsl4 or Acsbg1 or Acsl3 or Acsbg2 or Slc27a2 or Acsl1 or Acsl6 or Acsl5

177. Long-Chain-Fatty-Acid Coenzyme A Ligase (HMR_2974)
   ATP + CoA + 13-Docosenoate -> AMP + Diphosphate + Docosenoyl Coenzyme A  (endoplasmic_reticulum)
   Genes: Acsl4 or Acsbg1 or Acsl3 or Acsbg2 or Slc27a2 or Acsl1 or Acsl6 or Acsl5

178. Long-Chain-Fatty-Acid Coenzyme A Ligase (HMR_2975)
   ATP + CoA + 11Z-Docosenoic Acid -> AMP + Diphosphate + 11Z-Docosenoyl Coenzyme A  (endoplasmic_reticulum)
   Genes: Acsl4 or Acsbg1 or Acsl3 or Acsbg2 or Slc27a2 or Acsl1 or Acsl6 or Acsl5

179. Long-Chain-Fatty-Acid Coenzyme A Ligase (HMR_2976)
   ATP + CoA + Tricosanoic Acid -> AMP + Diphosphate + Tricosanoyl Coenzyme A  (endoplasmic_reticulum)
   Genes: Acsl4 or Acsbg1 or Acsl3 or Acsbg2 or Slc27a2 or Acsl1 or Acsl6 or Acsl5

180. Long-Chain-Fatty-Acid Coenzyme A Ligase (HMR_2977)
   ATP + CoA + Lignocerate -> AMP + Diphosphate + Tetracosanoyl Coenzyme A  (endoplasmic_reticulum)
   Genes: Acsl4 or Acsbg1 or Acsl3 or Acsbg2 or Slc27a2 or Acsl1 or Acsl6 or Acsl5

181. Long-Chain-Fatty-Acid Coenzyme A Ligase (HMR_2978)
   ATP + CoA + Nervonic Acid -> AMP + Diphosphate + Cis-15-Tetracosenoyl Coenzyme A  (endoplasmic_reticulum)
   Genes: Acsl4 or Acsbg1 or Acsl3 or Acsbg2 or Slc27a2 or Acsl1 or Acsl6 or Acsl5

182. Long-Chain-Fatty-Acid Coenzyme A Ligase (HMR_2979)
   ATP + CoA + Cerotic Acid -> AMP + Diphosphate + Hexacosanoyl Coenzyme A  (endoplasmic_reticulum)
   Genes: Acsl4 or Acsbg1 or Acsl3 or Acsbg2 or Slc27a2 or Acsl1 or Acsl6 or Acsl5

183. Long-Chain-Fatty-Acid Coenzyme A Ligase (HMR_2980)
   ATP + CoA + 17Z-Hexacosenoic Acid -> AMP + Diphosphate + 17Z-Hexacosenoyl Coenzyme A  (endoplasmic_reticulum)
   Genes: Acsl4 or Acsbg1 or Acsl3 or Acsbg2 or Slc27a2 or Acsl1 or Acsl6 or Acsl5

184. Long-Chain-Fatty-Acid Coenzyme A Ligase (HMR_2982)
   ATP + CoA + Stearidonic Acid C18:4, N-3 -> AMP + Diphosphate + Stearidonoyl Coenzyme A  (endoplasmic_reticulum)
   Genes: Acsl4 or Acsbg1 or Acsl3 or Acsbg2 or Slc27a2 or Acsl1 or Acsl6 or Acsl5

185. Long-Chain-Fatty-Acid Coenzyme A Ligase (HMR_2983)
   ATP + CoA + Omega-3-Arachidonic Acid -> AMP + Diphosphate + (8Z,11Z,14Z,17Z)-Eicosatetraenoyl Coenzyme A  (endoplasmic_reticulum)
   Genes: Acsl4 or Acsbg1 or Acsl3 or Acsbg2 or Slc27a2 or Acsl1 or Acsl6 or Acsl5

186. Long-Chain-Fatty-Acid Coenzyme A Ligase (HMR_2985)
   ATP + CoA + Docosapentaenoic Acid -> AMP + Diphosphate + Docosa-7,10,13,16,19-All-Cis-Pentaenoyl Coenzyme A  (endoplasmic_reticulum)
   Genes: Acsl4 or Acsbg1 or Acsl3 or Acsbg2 or Slc27a2 or Acsl1 or Acsl6 or Acsl5

187. Long-Chain-Fatty-Acid Coenzyme A Ligase (HMR_2986)
   ATP + CoA + 9Z,12Z,15Z,18Z,21Z-Tetracosapentaenoic Acid -> AMP + Diphosphate + (9Z,12Z,15Z,18Z,21Z)-Tetracosapentaenoyl Coenzyme A  (endoplasmic_reticulum)
   Genes: Acsl4 or Acsbg1 or Acsl3 or Acsbg2 or Slc27a2 or Acsl1 or Acsl6 or Acsl5

188. Long-Chain-Fatty-Acid Coenzyme A Ligase (HMR_2988)
   ATP + CoA + Cervonic Acid, C22:6 N-3 -> AMP + Diphosphate + Cervonyl Coenzyme A  (endoplasmic_reticulum)
   Genes: Acsl4 or Acsbg1 or Acsl3 or Acsbg2 or Slc27a2 or Acsl1 or Acsl6 or Acsl5

189. Long-Chain-Fatty-Acid Coenzyme A Ligase (HMR_2989)
   ATP + CoA + 11Z,14Z,17Z-Eicosatrienoic Acid -> AMP + Diphosphate + 11Z,14Z,17Z-Eicosatrienoyl Coenzyme A  (endoplasmic_reticulum)
   Genes: Acsl4 or Acsbg1 or Acsl3 or Acsbg2 or Slc27a2 or Acsl1 or Acsl6 or Acsl5

190. Long-Chain-Fatty-Acid Coenzyme A Ligase (HMR_2990)
   ATP + CoA + 13Z,16Z,19Z-Docosatrienoic Acid -> AMP + Diphosphate + 13Z,16Z,19Z-Docosatrienoyl Coenzyme A  (endoplasmic_reticulum)
   Genes: Acsl4 or Acsbg1 or Acsl3 or Acsbg2 or Slc27a2 or Acsl1 or Acsl6 or Acsl5

191. Long-Chain-Fatty-Acid Coenzyme A Ligase (HMR_2994)
   ATP + CoA + Dihomo-Gamma-Linolenate -> AMP + Diphosphate + Dihomo-Gamma-Linolenyl Coenzyme A  (endoplasmic_reticulum)
   Genes: Acsl4 or Acsbg1 or Acsl3 or Acsbg2 or Slc27a2 or Acsl1 or Acsl6 or Acsl5

192. Long-Chain-Fatty-Acid Coenzyme A Ligase (HMR_2998)
   ATP + CoA + Adrenic Acid -> AMP + Diphosphate + Adrenoyl Coenzyme A  (endoplasmic_reticulum)
   Genes: Acsl4 or Acsbg1 or Acsl3 or Acsbg2 or Slc27a2 or Acsl1 or Acsl6 or Acsl5

193. Long-Chain-Fatty-Acid Coenzyme A Ligase (HMR_2999)
   ATP + CoA + 9Z,12Z,15Z,18Z-Tetracosatetraenoic Acid -> AMP + Diphosphate + (9Z,12Z,15Z,18Z)-Tetracosatetraenoyl Coenzyme A  (endoplasmic_reticulum)
   Genes: Acsl4 or Acsbg1 or Acsl3 or Acsbg2 or Slc27a2 or Acsl1 or Acsl6 or Acsl5

194. Long-Chain-Fatty-Acid Coenzyme A Ligase (HMR_3001)
   ATP + CoA + (4Z,7Z,10Z,13Z,16Z)-Docosa-4,7,10,13,16-Pentaenoic Acid -> AMP + Diphosphate + (4Z,7Z,10Z,13Z,16Z)-Docosapentaenoyl Coenzyme A  (endoplasmic_reticulum)
   Genes: Acsl4 or Acsbg1 or Acsl3 or Acsbg2 or Slc27a2 or Acsl1 or Acsl6 or Acsl5

195. Long-Chain-Fatty-Acid Coenzyme A Ligase (HMR_3002)
   ATP + CoA + 11Z,14Z-Eicosadienoic Acid -> AMP + Diphosphate + (11Z,14Z)-Icosadienoyl Coenzyme A  (endoplasmic_reticulum)
   Genes: Acsl4 or Acsbg1 or Acsl3 or Acsbg2 or Slc27a2 or Acsl1 or Acsl6 or Acsl5

196. Long-Chain-Fatty-Acid Coenzyme A Ligase (HMR_3003)
   ATP + CoA + 13Z,16Z-Docosadienoic Acid -> AMP + Diphosphate + 13Z,16Z-Docosadienoyl Coenzyme A  (endoplasmic_reticulum)
   Genes: Acsl4 or Acsbg1 or Acsl3 or Acsbg2 or Slc27a2 or Acsl1 or Acsl6 or Acsl5

197. 2, 4-Dienoyl Coenzyme A Reductase (NADPH) (HMR_3446)
   H+ + NADPH + 2-Trans-Cis,Cis,Cis,Cis-4,8,11,14-Eicosapentaenoyl Coenzyme A -> NADP+ + Trans-3-Cis-8,11,14-Eicosatetraenoyl Coenzyme A  (mitochondrion)
   Genes: Decr1 or Decr2

198. Dodecenoyl Coenzyme A Isomerase (HMR_3447)
   Trans-3-Cis-8,11,14-Eicosatetraenoyl Coenzyme A -> Trans-2-Cis,Cis,Cis-8,11,14-Eicosatetraenoyl Coenzyme A  (mitochondrion)
   Genes: Ech1 or Eci1 or Eci2

199. Enoyl Coenzyme A Hydratase (HMR_3449)
   H2O + Trans-2-Cis,Cis,Cis-8,11,14-Eicosatetraenoyl Coenzyme A -> 3(S)-Hydroxy-Dihomo-Gama-Linolenoyl Coenzyme A  (mitochondrion)
   Genes: Hadha or Echs1

200. 3-Hydroxyacyl Coenzyme A Dehydrogenase (HMR_3450)
   NAD+ + 3(S)-Hydroxy-Dihomo-Gama-Linolenoyl Coenzyme A -> H+ + NADH + 3-Oxo-Dihomo-Gama-Linolenoyl Coenzyme A  (mitochondrion)
   Genes: Hsd17b10 or Hadha or Hadh

201. Acetyl Coenzyme A C-Acyltransferase (HMR_3451)
   CoA + 3-Oxo-Dihomo-Gama-Linolenoyl Coenzyme A -> Acetyl Coenzyme A + Gamma-Linolenoyl Coenzyme A  (mitochondrion)
   Genes: Hadha or Hadhb or Acaa2

202. Acetyl Coenzyme A C-Acyltransferase (HMR_3455)
   Acetyl Coenzyme A + 4Z,7Z,10Z-Hexadecatrienoyl Coenzyme A <-> CoA + 3-Oxo-6Z,9Z,12Z-Octadecatrienoyl Coenzyme A  (mitochondrion)
   Genes: Hadha or Hadhb or Acaa2

203. 3-Hydroxyacyl Coenzyme A Dehydrogenase (HMR_3454)
   NAD+ + 3(S)-Hydroxy-6Z,9Z,12Z-Octadecatrienoyl Coenzyme A <-> H+ + NADH + 3-Oxo-6Z,9Z,12Z-Octadecatrienoyl Coenzyme A  (mitochondrion)
   Genes: Hsd17b10 or Hadha or Hadh

204. Medium-Chain Acyl Coenzyme A Dehydrogenase (HMR_3452)
   FAD + Gamma-Linolenoyl Coenzyme A -> FADH2 + 2E,6Z,9Z,12Z-Octadecatetraenoyl Coenzyme A  (mitochondrion)
   Genes: Acadvl or Acadl or Acadm or Acad9

205. Enoyl Coenzyme A Hydratase (HMR_3453)
   H2O + 2E,6Z,9Z,12Z-Octadecatetraenoyl Coenzyme A -> 3(S)-Hydroxy-6Z,9Z,12Z-Octadecatrienoyl Coenzyme A  (mitochondrion)
   Genes: Hadha or Echs1

206. Medium-Chain Acyl Coenzyme A Dehydrogenase (HMR_3448)
   FAD + Dihomo-Gamma-Linolenyl Coenzyme A -> FADH2 + Trans-2-Cis,Cis,Cis-8,11,14-Eicosatetraenoyl Coenzyme A  (mitochondrion)
   Genes: Acadvl or Acadl or Acadm or Acad9

207. Medium-Chain Acyl Coenzyme A Dehydrogenase (HMR_3456)
   Oxygen + 4Z,7Z,10Z-Hexadecatrienoyl Coenzyme A -> Hydrogen Peroxide + 2E,4Z,7Z,10Z-Hexadecatetraenoyl Coenzyme A  (mitochondrion)
   Genes: Acadvl or Acadl or Acadm or Acad9

208. 2, 4-Dienoyl Coenzyme A Reductase (NADPH) (HMR_3457)
   H+ + NADPH + 2E,4Z,7Z,10Z-Hexadecatetraenoyl Coenzyme A <-> NADP+ + 3Z,7Z,10Z-Hexadecatrienoyl Coenzyme A  (mitochondrion)
   Genes: Decr1 or Decr2

209. Long-Chain-Fatty-Acid Coenzyme A Ligase (HMR_2957)
   ATP + CoA + Octadecanoate (N-C18:0) -> AMP + Diphosphate + Stearoyl Coenzyme A (N-C18:0 Coenzyme A)  (endoplasmic_reticulum)
   Genes: Acsl4 or Acsbg1 or Acot2 or Acsl3 or Acsbg2 or Slc27a2 or Acsl1 or Acsl6 or Acot4 or Acsl5